One subsystem of KBase model GCF_000023885.1, a genome-scale metabolic model of Slackia heliotrinireducens DSM 20476: 10 reactions and 6 genes.
The model file names no subsystems; reactions are grouped by the subsystem or pathway that their identifiers have in BiGG, VMH, KEGG or MetaCyc, so a group may be only a fragment of its pathway.

- ABEE + 2-Amino-4-hydroxy-6-hydroxymethyl-7-8-dihydropteridinediphosphate => PPi + H+ + Dihydropteroate in the cytosol. 2-amino-4-hydroxy-6-hydroxymethyl-7,8-dihydropteridine-diphosphate:4-aminobenzoate 2-amino-4-hydroxydihydropteridine-6-methenyltransferase (EC 2.5.1.15), encoded by SHEL_RS01005.
- ABEE + 6-hydroxymethyl dihydropterin <=> H2O + Dihydropteroate in the cytosol. 2-amino-4-hydroxy-6-hydroxymethyl-7,8-dihydropteridine:4-aminobenzoate 2-amino-4-hydroxydihydropteridine-6-methenyltransferase (EC 2.5.1.15), encoded by SHEL_RS01005.
- ATP + L-Glutamate + Dihydropteroate => ADP + Phosphate + H+ + Dihydrofolate in the cytosol. 7,8-dihydropteroate:L-glutamate ligase (ADP-forming) (EC 6.3.2.12, 6.3.2.17), encoded by SHEL_RS03770.
- H2O + GTP => Formamidopyrimidine nucleoside triphosphate in the cytosol. GTP 8,9-hydrolase (EC 3.5.4.16), encoded by SHEL_RS12230 and SHEL_RS10250.
- H2O + Formamidopyrimidine nucleoside triphosphate <=> Formate + H+ + 2,5-Diaminopyrimidine nucleoside triphosphate in the cytosol. formamidopyrimidine nucleoside triphosphate amidohydrolase (EC 3.5.4.16), encoded by SHEL_RS12230 and SHEL_RS10250.
- 2,5-Diaminopyrimidine nucleoside triphosphate <=> 2,5-Diamino-6-(5'-triphosphoryl-3',4'-trihydroxy-2'-oxopentyl)- amino-4-oxopyrimidine in the cytosol. 2,5-Diaminopyrimidine nucleoside triphosphate mutase (EC 3.5.4.16), encoded by SHEL_RS12230 and SHEL_RS10250.
- 2,5-Diamino-6-(5'-triphosphoryl-3',4'-trihydroxy-2'-oxopentyl)- amino-4-oxopyrimidine => H2O + 7,8-Dihydroneopterin 3'-triphosphate in the cytosol. 2-Amino-4-hydroxy-6-(erythro-1,2,3-trihydroxypropyl) dihydropteridine triphosphate hydrolase (EC 3.5.4.16), encoded by SHEL_RS12230 and SHEL_RS10250.
- 3 H2O + 7,8-Dihydroneopterin 3'-triphosphate => 3 Phosphate + 3 H+ + Dihydroneopterin in the cytosol. 2-Amino-4-hydroxy-6-(erythro-1,2,3-trihydroxypropyl) dihydropteridine triphosphate phosphohydrolase (alkaline optimum) (EC 3.1.3.1), encoded by SHEL_RS13345.
- Dihydroneopterin <=> Glycolaldehyde + 6-hydroxymethyl dihydropterin in the cytosol. 2-amino-4-hydroxy-6-(D-erythro-1,2,3-trihydroxypropyl)-7,8-dihydropteridine glycolaldehyde-lyase (EC 4.1.2.25), encoded by SHEL_RS13340.
- ATP + L-Glutamate + Tetrahydrofolate => ADP + Phosphate + H+ + THF-L-glutamate in the cytosol. Tetrahydrofolate:L-glutamate gamma-ligase (ADP-forming) (EC 6.3.2.17), encoded by SHEL_RS03770.

Genes: SHEL_RS01005, SHEL_RS13340, SHEL_RS12230, SHEL_RS10250, SHEL_RS13345, SHEL_RS03770

Subsystem: Folate biosynthesis